One subsystem of AGORA2 Escherichia coli Jurua 20 10, a genome-scale metabolic model of Escherichia coli Jurua 20 10, version 2.01: 22 reactions and 39 genes.

1. Aminoacetone:Oxygen Oxidoreductase (Deaminating) (Flavin-Containing), EC 1.4.3.21, 1.4.3.4, 1.4.3.6
   ammonioacetone + H2O + O2 => Hydrogen peroxide + methylglyoxal + Ammonium  (cytosol)
   Genes: ECJURUA2010_RS07610
   Rhea 28189; KEGG R02529; MetaNetX MNXR95149

2. aspartate kinase, irreversible
   L-aspartate + ATP => 4-Phospho-L-aspartate + ADP  (cytosol)
   Genes: 1116000.3.4402.peg or 1116000.3.4482.peg or 1116000.3.4887.peg

3. aspartate-semialdehyde dehydrogenase, EC 1.2.1.11
   L-Aspartate 4-semialdehyde + NADP+ + phosphate <=> 4-Phospho-L-aspartate + H+ + NADPH  (cytosol)
   Genes: 1116000.3.2501_2.peg or 1116000.3.3866_2.peg
   MetaNetX MNXR832

4. choline dehydrogenase, EC 1.1.1.-, 1.1.1.1
   Choline + NAD+ => betaine aldehyde + H+ + NADH  (cytosol)
   Genes: (WP_001159109.1 or ECJURUA2010_RS01350) or (ECJURUA2010_RS06885 or WP_001443420.1 or ECJURUA2010_RS24235 or ECJURUA2010_RS02410 or WP_001349988.1 or ECJURUA2010_RS20500 or ECJURUA2010_RS01445)
   Rhea 33054; KEGG R08557; MetaNetX MNXR96697

5. betaine-aldehyde dehydrogenase, EC 1.2.1.8
   betaine aldehyde + H2O + NAD+ => glycine betaine + 2 H+ + NADH  (cytosol)
   Genes: ECJURUA2010_RS01355
   Rhea 15308; KEGG R02565; MetaNetX MNXR96237

6. betaine-aldehyde dehydrogenase, EC 1.2.1.8
   betaine aldehyde + H2O + NADP+ => glycine betaine + 2 H+ + NADPH  (cytosol)
   Genes: ECJURUA2010_RS01355
   Rhea 30070; KEGG R02566; MetaNetX MNXR96238

7. homoserine dehydrogenase (NADH), EC 1.1.1.3
   L-homoserine + NAD+ <=> L-Aspartate 4-semialdehyde + H+ + NADH  (cytosol)
   Genes: 1116000.3.4402_1.peg or 1116000.3.4887_1.peg
   MetaNetX MNXR3044

8. homoserine dehydrogenase (NADPH), EC 1.1.1.3
   L-homoserine + NADP+ <=> L-Aspartate 4-semialdehyde + H+ + NADPH  (cytosol)
   Genes: 1116000.3.4402.peg or 1116000.3.4887.peg
   MetaNetX MNXR3045

9. homoserine kinase, EC 2.7.1.39
   ATP + L-homoserine => ADP + H+ + O-phosphonato-L-homoserine(2-)  (cytosol)
   Genes: 1116000.3.4888_6.peg
   Rhea 13988; KEGG R01771; MetaNetX MNXR100737

10. Threonine Synthase, EC 4.2.3.1
   H2O + O-phosphonato-L-homoserine(2-) => phosphate + L-threonine  (cytosol)
   Genes: 1116000.3.4889.peg
   KEGG R01466; MetaNetX MNXR104846

11. Threonine aldolase
   L-threonine => Acetaldehyde + Glycine  (cytosol)
   Genes: 1116000.3.898.peg

12. glycine-cleavage complex, EC 1.4.4.2
   Glycine + H+ + Lipoylprotein => S-Aminomethyldihydrolipoylprotein + CO2  (cytosol)
   Genes: ECJURUA2010_RS15865
   MetaNetX MNXR55549

13. glycine cleavage complex, EC 2.1.2.10
   S-Aminomethyldihydrolipoylprotein + 5,6,7,8-Tetrahydrofolate => Dihydrolipolprotein + 5,10-Methylenetetrahydrofolate + Ammonium  (cytosol)
   Genes: (ECJURUA2010_RS15870 and ECJURUA2010_RS15875) or (WP_000173474.1 or ECJURUA2010_RS13790 or WP_001028614.1)
   MetaNetX MNXR82977

14. glycine-cleavage complex, EC 1.8.1.4
   Dihydrolipolprotein + NAD+ => H+ + Lipoylprotein + NADH  (cytosol)
   Genes: ECJURUA2010_RS25475 or (ECJURUA2010_RS15865 and ECJURUA2010_RS15870) or (unknown gene and ECJURUA2010_RS15870 and unknown gene)
   MetaNetX MNXR2572

15. Glycine Hydroxymethyltransferase, Reversible, EC 2.1.2.1
   L-serine + 5,6,7,8-Tetrahydrofolate <=> Glycine + H2O + 5,10-Methylenetetrahydrofolate  (cytosol)
   Genes: 1116000.3.2773.peg
   Rhea 15484; KEGG R00945; MetaNetX MNXR100142

16. glycine C-acetyltransferase, EC 2.3.1.29
   Acetyl-CoA + Glycine <=> L-2-amino-3-oxobutanoic acid + CoA  (cytosol)
   Genes: 1116000.3.3399_5.peg or 1116000.3.4076_4.peg
   MetaNetX MNXR69171

17. L-threonine dehydrogenase, EC 1.1.1.103
   NAD+ + L-threonine => L-2-amino-3-oxobutanoic acid + H+ + NADH  (cytosol)
   Genes: 1116000.3.4075.peg
   MetaNetX MNXR69968

18. L-Threonine Deaminase, EC 4.3.1.19
   L-threonine => 2-Oxobutanoate + Ammonium  (cytosol)
   Genes: 1116000.3.3559_2.peg or 1116000.3.4229_3.peg
   KEGG R00996; MetaNetX MNXR104714

19. O-carbamoyl-L-serine ammonia-lyase (decarboxylating; pyruvate-forming)
   H2O + H+ + O-Carbamoyl-L-serine <=> CO2 + 2 Ammonium + Pyruvate  (cytosol)
   Genes: WP_000626410.1

20. Phosphoserine Transaminase, EC 2.6.1.52
   3-phosphonatooxypyruvate(3-) + L-glutamate => 2-Oxoglutarate + O-Phospho-L-serine  (cytosol)
   Genes: 1116000.3.943_2.peg
   Rhea 14332; KEGG R04173; MetaNetX MNXR103225

21. Phosphoserine Phosphatase (L-Serine), EC 3.1.3.3
   H2O + O-Phospho-L-serine => phosphate + L-serine  (cytosol)
   Genes: 1116000.3.4870_4.peg
   Rhea 21211; KEGG R00582; MetaNetX MNXR103260

22. d_Serine deaminase, EC 4.3.1.18
   D-serine => Ammonium + Pyruvate  (cytosol)
   Genes: WP_000426433.1 or ECJURUA2010_RS13145
   MetaNetX MNXR84189

Subsystem: Glycine, serine, alanine, and threonine metabolism